One subsystem of results_no_weight_file (opencobra/cobratoolbox), a genome-scale metabolic model of Escherichia coli str. K-12 substr. MG1655: 249 reactions.
The model file names no subsystems; reactions are grouped by the subsystem or pathway that their identifiers have in BiGG, VMH, KEGG or MetaCyc, so a group may be only a fragment of its pathway.

- H+ + NADPH + O2 + Naphthalene ⇌ H2O + NADP+ + (1R,2S)-Naphthalene epoxide in the cytosol. Naphthalene, NADPH:oxygen oxidoreductase (RH-hydroxylating or, no gene assigned.
- Reduced glutathione + (1R,2S)-Naphthalene epoxide ⇌ (1R)-Hydroxy-(2R)-glutathionyl-1,2-dihydronaphthalene in the cytosol. RX:glutathione R-transferase, no gene assigned.
- (1R)-Hydroxy-(2R)-glutathionyl-1,2-dihydronaphthalene ⇌ (1R)-Hydroxy-(2R)-N-acetyl-L-cysteinyl-1,2-dihydronaphthalene in the cytosol. rxn04812, no gene assigned.
- (1R,2S)-Naphthalene epoxide ⇌ 1-Naphthol in the cytosol. rxn04816, no gene assigned.
- (1S,2R)-Naphthalene epoxide ⇌ 1-Naphthol in the cytosol. rxn04817, no gene assigned.
- 1-Naphthol ⇌ Naphthalene-1,4-diol in the cytosol. rxn04825, no gene assigned.
- Naphthalene-1,4-diol ⇌ 1,4-Naphthoquinone in the cytosol. rxn04826, no gene assigned.
- (1R,2S)-Naphthalene epoxide ⇌ 2-Naphthol in the cytosol. rxn04818, no gene assigned.
- (1S,2R)-Naphthalene epoxide ⇌ 2-Naphthol in the cytosol. rxn04819, no gene assigned.
- H+ + NADPH + O2 + 2-Naphthol ⇌ H2O + NADP+ + 1,2-Naphthalenediol in the cytosol. beta-Naphthol, NADPH:oxygen oxidoreductase (RH-hydroxylating or, no gene assigned.
- NADP+ + 1,2-Dihydronaphthalene-1,2-diol ⇌ H+ + NADPH + 1,2-Naphthalenediol in the cytosol. 1,2-Dihydronaphthalene-1,2-diol dehydrogenase, no gene assigned.
- 1,2-Naphthalenediol ⇌ 1,2-Naphthoquinone in the cytosol. rxn04824, no gene assigned.
- H2O + (1R,2S)-Naphthalene epoxide ⇌ 1,2-Dihydronaphthalene-1,2-diol in the cytosol. (1R,2S)-naphthalene 1,2-oxide hydrolase, no gene assigned.
- H2O + (1S,2R)-Naphthalene epoxide ⇌ 1,2-Dihydronaphthalene-1,2-diol in the cytosol. (1S,2R)-naphthalene 1,2-oxide hydrolase, no gene assigned.
- H+ + NADPH + O2 + 1,2-Dihydronaphthalene-1,2-diol ⇌ H2O + NADP+ + 1,2-Dihydroxy-3,4-epoxy-1,2,3,4-tetrahydronaphthalene in the cytosol. 1,2-Dihydronaphthalene-1,2-diol, NADPH:oxygen oxidoreductase, no gene assigned.
- H+ + NADPH + O2 + Naphthalene ⇌ H2O + NADP+ + (1S,2R)-Naphthalene epoxide in the cytosol. Naphthalene, NADPH:oxygen oxidoreductase (RH-hydroxylating or, no gene assigned.
- Reduced glutathione + (1S,2R)-Naphthalene epoxide ⇌ (1R)-Glutathionyl-(2R)-hydroxy-1,2-dihydronaphthalene in the cytosol. RX:glutathione R-transferase, no gene assigned.
- (1R)-Glutathionyl-(2R)-hydroxy-1,2-dihydronaphthalene ⇌ (1R)-N-Acetyl-L-cysteinyl-(2R)-hydroxy-1,2-dihydronaphthalene in the cytosol. rxn04813, no gene assigned.
- (1R)-Glutathionyl-(2R)-hydroxy-1,2-dihydronaphthalene ⇌ (1R,2R)-3-[(1,2-Dihydro-2-hydroxy-1-naphthalenyl)thio]-2- oxopropanoic acid in the cytosol. rxn04814, no gene assigned.
- Reduced glutathione + (1S,2R)-Naphthalene epoxide ⇌ (1S)-Hydroxy-(2S)-glutathionyl-1,2-dihydronaphthalene in the cytosol. RX:glutathione R-transferase, no gene assigned.
- (1S)-Hydroxy-(2S)-glutathionyl-1,2-dihydronaphthalene ⇌ (1S)-Hydroxy-(2S)-N-acetyl-L-cysteinyl-1,2-dihydronaphthalene in the cytosol. rxn04815, no gene assigned.
- H+ + NADPH + O2 + 1-Nitronaphthalene ⇌ H2O + NADP+ + 1-Nitronaphthalene-7,8-oxide in the cytosol. 1-Nitronaphthalene, NADPH:oxygen oxidoreductase (RH-hydroxylating or, no gene assigned.
- Reduced glutathione + 1-Nitronaphthalene-7,8-oxide ⇌ 1-Nitro-7-hydroxy-8-glutathionyl-7,8-dihydronaphthalene in the cytosol. 1-Nitronaphthalene-7,8-oxide:glutathione R-transferase, no gene assigned.
- Reduced glutathione + 1-Nitronaphthalene-7,8-oxide ⇌ 1-Nitro-7-glutathionyl-8-hydroxy-7,8-dihydronaphthalene in the cytosol. 1-Nitronaphthalene-7,8-oxide:glutathione R-transferase, no gene assigned.
- H+ + NADPH + O2 + 1-Nitronaphthalene ⇌ H2O + NADP+ + 1-Nitronaphthalene-5,6-oxide in the cytosol. 1-Nitronaphthalene, NADPH:oxygen oxidoreductase (RH-hydroxylating or, no gene assigned.
- Reduced glutathione + 1-Nitronaphthalene-5,6-oxide ⇌ 1-Nitro-5-hydroxy-6-glutathionyl-5,6-dihydronaphthalene in the cytosol. 1-Nitronaphthalene-5,6-oxide:glutathione R-transferase, no gene assigned.
- Reduced glutathione + 1-Nitronaphthalene-5,6-oxide ⇌ 1-Nitro-5-glutathionyl-6-hydroxy-5,6-dihydronaphthalene in the cytosol. 1-Nitronaphthalene-5,6-oxide:glutathione R-transferase, no gene assigned.
- H2O + 1-Nitronaphthalene-5,6-oxide ⇌ 1,2-Dihydro-5-nitro-1,2-naphthalenediol in the cytosol. 1-nitronaphthalene-5,6-oxide hydrolase, no gene assigned.
- 1-Nitronaphthalene ⇌ 1-Nitrosonaphthalene in the cytosol. rxn04835, no gene assigned.
- 1-Nitrosonaphthalene ⇌ 1-Naphthylhydroxylamine in the cytosol. rxn04836, no gene assigned.
- 1-Naphthylhydroxylamine ⇌ 1-Naphthylamine in the cytosol. rxn04837, no gene assigned.
- H+ + NADPH + O2 + Bromobenzene ⇌ H2O + NADP+ + Bromobenzene-3,4-oxide in the cytosol. Bromobenzene, NADPH:oxygen oxidoreductase (RH-hydroxylating or, no gene assigned.
- Reduced glutathione + Bromobenzene-3,4-oxide ⇌ 3,4-Dihydro-3-hydroxy-4-S-glutathionyl bromobenzene in the cytosol. Bromobenzene-3,4-oxide:glutathione R-transferase, no gene assigned.
- H2O + Bromobenzene-3,4-oxide ⇌ Bromobenzene-3,4-dihydrodiol in the cytosol. bromobenzene-3,4-oxide hydrolase, no gene assigned.
- Bromobenzene-3,4-dihydrodiol ⇌ 4-Bromocatechol in the cytosol. rxn04881, no gene assigned.
- 4-Bromophenol-2,3-epoxide ⇌ 4-Bromocatechol in the cytosol. rxn04879, no gene assigned.
- 4-Bromocatechol ⇌ 4-Bromo-1,2-benzoquinone in the cytosol. rxn04880, no gene assigned.
- Bromobenzene-3,4-oxide ⇌ 4-Bromophenol in the cytosol. rxn04876, no gene assigned.
- H+ + NADPH + O2 + 4-Bromophenol ⇌ H2O + NADP+ + 4-Bromophenol-2,3-epoxide in the cytosol. 4-Bromophenol, NADPH:oxygen oxidoreductase (RH-hydroxylating or, no gene assigned.
- H+ + NADPH + O2 + Bromobenzene ⇌ H2O + NADP+ + Bromobenzene-2,3-oxide in the cytosol. Bromobenzene, NADPH:oxygen oxidoreductase (RH-hydroxylating or, no gene assigned.
- Reduced glutathione + Bromobenzene-2,3-oxide ⇌ 2,3-Dihydro-2-S-glutathionyl-3-hydroxy bromobenzene in the cytosol. Bromobenzene-2,3-oxide:glutathione R-transferase, no gene assigned.
- H2O + Bromobenzene-2,3-oxide ⇌ Bromobenzene-2,3-dihydrodiol in the cytosol. bromobenzene-2,3-oxide hydrolase, no gene assigned.
- Bromobenzene-2,3-oxide ⇌ 2-Bromophenol in the cytosol. rxn04877, no gene assigned.
- H+ + NADPH + O2 + Benzpyrene ⇌ H2O + NADP+ + Benzo[a]pyrene-9,10-oxide in the cytosol. Benzpyrene, NADPH:oxygen oxidoreductase (RH-hydroxylating or, no gene assigned.
- Benzo[a]pyrene-9,10-oxide ⇌ 9-Hydroxybenzo[a]pyrene in the cytosol. rxn04889, no gene assigned.
- H+ + NADPH + O2 + 9-Hydroxybenzo[a]pyrene ⇌ H2O + NADP+ + 9-Hydroxybenzo[a]pyrene-4,5-oxide in the cytosol. 9-Hydroxybenzo[a]pyrene, NADPH:oxygen oxidoreductase, no gene assigned.
- H+ + NADPH + O2 + Benzpyrene ⇌ H2O + NADP+ + Benzo[a]pyrene-7,8-oxide in the cytosol. Benzpyrene,NADPH:oxygen oxidoreductase (RH-hydroxylating or, no gene assigned.
- H2O + Benzo[a]pyrene-7,8-oxide ⇌ Benzo[a]pyrene-7,8-diol in the cytosol. benzo[a]pyrene-7,8-oxide hydrolase, no gene assigned.
- Reduced glutathione + Benzo[a]pyrene-7,8-diol ⇌ H2O + 7,8-Dihydro-7-hydroxy-8-S-glutathionyl-benzo[a]pyrene in the cytosol. Benzo[a]pyrene-7,8-diol:glutathione R-transferase, no gene assigned.
- H+ + NADPH + O2 + Benzo[a]pyrene-7,8-diol ⇌ H2O + NADP+ + Benzo[a]pyrene-7,8-dihydrodiol-9,10-oxide in the cytosol. Benzo[a]pyrene-7,8-diol, NADPH:oxygen oxidoreductase, no gene assigned.
- H+ + NADPH + O2 + Benzpyrene ⇌ H2O + NADP+ + Benzo[a]pyrene-4,5-oxide in the cytosol. Benzpyrene,NADPH:oxygen oxidoreductase (RH-hydroxylating or, no gene assigned.
- Reduced glutathione + Benzo[a]pyrene-4,5-oxide ⇌ 4,5-Dihydro-4-hydroxy-5-S-glutathionyl-benzo[a]pyrene in the cytosol. Benzo[a]pyrene-4,5-oxide:glutathione R-transferase, no gene assigned.
- H+ + NADPH + O2 + Vinylidene chloride ⇌ H2O + NADP+ + 2,2-Dichloroacetaldehyde in the cytosol. 1,1-Dichloroethylene, NADPH:oxygen oxidoreductase (RH-hydroxylating, no gene assigned.
- Reduced glutathione + 2,2-Dichloroacetaldehyde ⇌ S-(2,2-Dichloro-1-hydroxy)ethyl glutathione in the cytosol. 2,2-Dichloroacetaldehyde:glutathione R-transferase, no gene assigned.
- H2O + 2,2-Dichloroacetaldehyde ⇌ 2,2-Dichloro-1,1-ethanediol in the cytosol. rxn04898, no gene assigned.
- H+ + NADPH + O2 + Vinylidene chloride ⇌ H2O + NADP+ + 2,2-Dichlorooxirane in the cytosol. 1,1-Dichloroethylene, NADPH:oxygen oxidoreductase (RH-hydroxylating, no gene assigned.
- Reduced glutathione + 2,2-Dichlorooxirane ⇌ Cl- + 2-(S-Glutathionyl)acetyl chloride in the cytosol. 1,1-Dichloroethylene epoxide:glutathione R-transferase, no gene assigned.
- Reduced glutathione + Chloroacetyl chloride ⇌ Cl- + S-(2-Chloroacetyl)glutathione in the cytosol. Chloroacetyl chloride:glutathione R-transferase, no gene assigned.
- Reduced glutathione + 2-(S-Glutathionyl)acetyl chloride ⇌ Cl- + 2-(S-Glutathionyl)acetyl glutathione in the cytosol. 2-(S-Glutathionyl)acetyl chloride:glutathione R-transferase, no gene assigned.
- Reduced glutathione + TCE ⇌ Cl- + DCVG in the cytosol. Trichloroethene:glutathione R-transferase, no gene assigned.
- H2O + 2-(S-Glutathionyl)acetyl glutathione ⇌ Reduced glutathione + 2-S-Glutathionyl acetate in the cytosol. rxn04927, no gene assigned.
- H2O + 2-(S-Glutathionyl)acetyl chloride ⇌ 2-S-Glutathionyl acetate in the cytosol. rxn07183, no gene assigned.
- Reduced glutathione + H+ + 1,2-Dibromoethane ⇌ 2 HBr + Glutathione episulfonium ion in the cytosol. 1,2-Dibromoethane:glutathione R-transferase, no gene assigned.
- H+ + NADPH + O2 + 1,2-Dibromoethane ⇌ H2O + NADP+ + HBr + 2-Bromoacetaldehyde in the cytosol. 1,2-Dibromoethane,NADPH:oxygen oxidoreductase (RH-hydroxylating or, no gene assigned.
- Reduced glutathione + 2-Bromoacetaldehyde ⇌ HBr + S-(Formylmethyl)glutathione in the cytosol. 2-Bromoacetaldehyde:glutathione R-transferase, no gene assigned.
- S-(Formylmethyl)glutathione ⇌ Thiodiacetic acid in the cytosol. rxn04917, no gene assigned.
- S-(Formylmethyl)glutathione ⇌ Thiodiacetic acid sulfoxide in the cytosol. rxn04918, no gene assigned.
- S-(Formylmethyl)glutathione ⇌ S-(2-Hydroxyethyl)glutathione in the cytosol. rxn04923, no gene assigned.
- H2O + Glutathione episulfonium ion ⇌ S-(2-Hydroxyethyl)glutathione in the cytosol. rxn04920, no gene assigned.
- S-(2-Hydroxyethyl)glutathione ⇌ S-(2-Hydroxyethyl)-N-acetyl-L-cysteine in the cytosol. rxn04921, no gene assigned.
- Glutathione episulfonium ion ⇌ S-[2-(N7-Guanyl)ethyl]-N-acetyl-L-cysteine in the cytosol. rxn04922, no gene assigned.
- H+ + NADPH + O2 + Vinylidene chloride ⇌ H2O + NADP+ + Chloroacetyl chloride in the cytosol. 1,1-Dichloroethylene, NADPH:oxygen oxidoreductase (RH-hydroxylating, no gene assigned.
- H2O + Chloroacetyl chloride ⇌ Chloroacetic acid in the cytosol. rxn07182, no gene assigned.
- H+ + NADPH + O2 + TCE ⇌ H2O + NADP+ + TCE epoxide in the cytosol. Trichloroethene, NADPH:oxygen oxidoreductase (RH-hydroxylating or, no gene assigned.
- TCE epoxide ⇌ Dichloroacetyl chloride in the cytosol. rxn04905, no gene assigned.
- Dichloroacetyl chloride ⇌ Dichloroacetate in the cytosol. rxn04906, no gene assigned.
- Trichloroacetate ⇌ Dichloroacetate in the cytosol. rxn04926, no gene assigned.
- H+ + NADPH + O2 + TCE ⇌ H2O + NADP+ + Chloral in the cytosol. Trichloroethene, NADPH:oxygen oxidoreductase (RH-hydroxylating or, no gene assigned.
- H2O + Chloral ⇌ Chloral hydrate in the cytosol. rxn04904, no gene assigned.
- NAD+ + Chloral hydrate ⇌ H+ + NADH + Trichloroacetate in the cytosol. Chloral:NAD(P)+ oxidoreductase, no gene assigned.
- H+ + NADPH + O2 + Trichloroethanol ⇌ H2O + NADP+ + Trichloroacetate in the cytosol. Trichloroethanol, NADPH:oxygen oxidoreductase (RH-hydroxylating or, no gene assigned.
- H+ + NADH + Chloral hydrate ⇌ H2O + NAD+ + Trichloroethanol in the cytosol. Trichloroethanol:NAD+ oxidoreductase, no gene assigned.
- UDP-D-glucuronate + Trichloroethanol ⇌ UDP C9H11N2O12P2 + Urochloralic acid in the cytosol. UDP-glucuronate beta-D-glucuronosyltransferase, no gene assigned.
- H+ + O2 + NADPH + Naphthalene ⇌ H2O + NADP+ + (1R,2S)-Naphthalene epoxide in the extracellular space. Naphthalene, NADPH:oxygen oxidoreductase (RH-hydroxylating or, no gene assigned.
- Reduced glutathione + (1R,2S)-Naphthalene epoxide ⇌ (1R)-Hydroxy-(2R)-glutathionyl-1,2-dihydronaphthalene in the extracellular space. RX:glutathione R-transferase, no gene assigned.
- (1R)-Hydroxy-(2R)-glutathionyl-1,2-dihydronaphthalene ⇌ (1R)-Hydroxy-(2R)-N-acetyl-L-cysteinyl-1,2-dihydronaphthalene in the extracellular space. rxn04812, no gene assigned.
- (1R,2S)-Naphthalene epoxide ⇌ 1-Naphthol in the extracellular space. rxn04816, no gene assigned.
- (1S,2R)-Naphthalene epoxide ⇌ 1-Naphthol in the extracellular space. rxn04817, no gene assigned.
- 1-Naphthol ⇌ Naphthalene-1,4-diol in the extracellular space. rxn04825, no gene assigned.
- Naphthalene-1,4-diol ⇌ 1,4-Naphthoquinone in the extracellular space. rxn04826, no gene assigned.
- (1R,2S)-Naphthalene epoxide ⇌ 2-Naphthol in the extracellular space. rxn04818, no gene assigned.
- (1S,2R)-Naphthalene epoxide ⇌ 2-Naphthol in the extracellular space. rxn04819, no gene assigned.
- H+ + O2 + NADPH + 2-Naphthol ⇌ H2O + NADP+ + 1,2-Naphthalenediol in the extracellular space. beta-Naphthol, NADPH:oxygen oxidoreductase (RH-hydroxylating or, no gene assigned.
- NADP+ + 1,2-Dihydronaphthalene-1,2-diol ⇌ H+ + NADPH + 1,2-Naphthalenediol in the extracellular space. 1,2-Dihydronaphthalene-1,2-diol dehydrogenase, no gene assigned.
- 1,2-Naphthalenediol ⇌ 1,2-Naphthoquinone in the extracellular space. rxn04824, no gene assigned.
- H2O + (1R,2S)-Naphthalene epoxide ⇌ 1,2-Dihydronaphthalene-1,2-diol in the extracellular space. (1R,2S)-naphthalene 1,2-oxide hydrolase, no gene assigned.
- H2O + (1S,2R)-Naphthalene epoxide ⇌ 1,2-Dihydronaphthalene-1,2-diol in the extracellular space. (1S,2R)-naphthalene 1,2-oxide hydrolase, no gene assigned.
- H+ + O2 + NADPH + 1,2-Dihydronaphthalene-1,2-diol ⇌ H2O + NADP+ + 1,2-Dihydroxy-3,4-epoxy-1,2,3,4-tetrahydronaphthalene in the extracellular space. 1,2-Dihydronaphthalene-1,2-diol, NADPH:oxygen oxidoreductase, no gene assigned.
- H+ + O2 + NADPH + Naphthalene ⇌ H2O + NADP+ + (1S,2R)-Naphthalene epoxide in the extracellular space. Naphthalene, NADPH:oxygen oxidoreductase (RH-hydroxylating or, no gene assigned.
- Reduced glutathione + (1S,2R)-Naphthalene epoxide ⇌ (1R)-Glutathionyl-(2R)-hydroxy-1,2-dihydronaphthalene in the extracellular space. RX:glutathione R-transferase, no gene assigned.
- (1R)-Glutathionyl-(2R)-hydroxy-1,2-dihydronaphthalene ⇌ (1R)-N-Acetyl-L-cysteinyl-(2R)-hydroxy-1,2-dihydronaphthalene in the extracellular space. rxn04813, no gene assigned.
- (1R)-Glutathionyl-(2R)-hydroxy-1,2-dihydronaphthalene ⇌ (1R,2R)-3-[(1,2-Dihydro-2-hydroxy-1-naphthalenyl)thio]-2- oxopropanoic acid in the extracellular space. rxn04814, no gene assigned.
- Reduced glutathione + (1S,2R)-Naphthalene epoxide ⇌ (1S)-Hydroxy-(2S)-glutathionyl-1,2-dihydronaphthalene in the extracellular space. RX:glutathione R-transferase, no gene assigned.
- (1S)-Hydroxy-(2S)-glutathionyl-1,2-dihydronaphthalene ⇌ (1S)-Hydroxy-(2S)-N-acetyl-L-cysteinyl-1,2-dihydronaphthalene in the extracellular space. rxn04815, no gene assigned.
- H+ + O2 + NADPH + 1-Nitronaphthalene ⇌ H2O + NADP+ + 1-Nitronaphthalene-7,8-oxide in the extracellular space. 1-Nitronaphthalene, NADPH:oxygen oxidoreductase (RH-hydroxylating or, no gene assigned.
- Reduced glutathione + 1-Nitronaphthalene-7,8-oxide ⇌ 1-Nitro-7-hydroxy-8-glutathionyl-7,8-dihydronaphthalene in the extracellular space. 1-Nitronaphthalene-7,8-oxide:glutathione R-transferase, no gene assigned.
- Reduced glutathione + 1-Nitronaphthalene-7,8-oxide ⇌ 1-Nitro-7-glutathionyl-8-hydroxy-7,8-dihydronaphthalene in the extracellular space. 1-Nitronaphthalene-7,8-oxide:glutathione R-transferase, no gene assigned.
- H+ + O2 + NADPH + 1-Nitronaphthalene ⇌ H2O + NADP+ + 1-Nitronaphthalene-5,6-oxide in the extracellular space. 1-Nitronaphthalene, NADPH:oxygen oxidoreductase (RH-hydroxylating or, no gene assigned.
- Reduced glutathione + 1-Nitronaphthalene-5,6-oxide ⇌ 1-Nitro-5-hydroxy-6-glutathionyl-5,6-dihydronaphthalene in the extracellular space. 1-Nitronaphthalene-5,6-oxide:glutathione R-transferase, no gene assigned.
- Reduced glutathione + 1-Nitronaphthalene-5,6-oxide ⇌ 1-Nitro-5-glutathionyl-6-hydroxy-5,6-dihydronaphthalene in the extracellular space. 1-Nitronaphthalene-5,6-oxide:glutathione R-transferase, no gene assigned.
- H2O + 1-Nitronaphthalene-5,6-oxide ⇌ 1,2-Dihydro-5-nitro-1,2-naphthalenediol in the extracellular space. 1-nitronaphthalene-5,6-oxide hydrolase, no gene assigned.
- 1-Nitronaphthalene ⇌ 1-Nitrosonaphthalene in the extracellular space. rxn04835, no gene assigned.
- 1-Nitrosonaphthalene ⇌ 1-Naphthylhydroxylamine in the extracellular space. rxn04836, no gene assigned.
- 1-Naphthylhydroxylamine ⇌ 1-Naphthylamine in the extracellular space. rxn04837, no gene assigned.
- H+ + O2 + NADPH + Bromobenzene ⇌ H2O + NADP+ + Bromobenzene-3,4-oxide in the extracellular space. Bromobenzene, NADPH:oxygen oxidoreductase (RH-hydroxylating or, no gene assigned.
- Reduced glutathione + Bromobenzene-3,4-oxide ⇌ 3,4-Dihydro-3-hydroxy-4-S-glutathionyl bromobenzene in the extracellular space. Bromobenzene-3,4-oxide:glutathione R-transferase, no gene assigned.
- H2O + Bromobenzene-3,4-oxide ⇌ Bromobenzene-3,4-dihydrodiol in the extracellular space. bromobenzene-3,4-oxide hydrolase, no gene assigned.
- Bromobenzene-3,4-dihydrodiol ⇌ 4-Bromocatechol in the extracellular space. rxn04881, no gene assigned.
- 4-Bromophenol-2,3-epoxide ⇌ 4-Bromocatechol in the extracellular space. rxn04879, no gene assigned.
- 4-Bromocatechol ⇌ 4-Bromo-1,2-benzoquinone in the extracellular space. rxn04880, no gene assigned.
- Bromobenzene-3,4-oxide ⇌ 4-Bromophenol in the extracellular space. rxn04876, no gene assigned.
- H+ + O2 + NADPH + 4-Bromophenol ⇌ H2O + NADP+ + 4-Bromophenol-2,3-epoxide in the extracellular space. 4-Bromophenol, NADPH:oxygen oxidoreductase (RH-hydroxylating or, no gene assigned.
- H+ + O2 + NADPH + Bromobenzene ⇌ H2O + NADP+ + Bromobenzene-2,3-oxide in the extracellular space. Bromobenzene, NADPH:oxygen oxidoreductase (RH-hydroxylating or, no gene assigned.
- Reduced glutathione + Bromobenzene-2,3-oxide ⇌ 2,3-Dihydro-2-S-glutathionyl-3-hydroxy bromobenzene in the extracellular space. Bromobenzene-2,3-oxide:glutathione R-transferase, no gene assigned.
- H2O + Bromobenzene-2,3-oxide ⇌ Bromobenzene-2,3-dihydrodiol in the extracellular space. bromobenzene-2,3-oxide hydrolase, no gene assigned.
- Bromobenzene-2,3-oxide ⇌ 2-Bromophenol in the extracellular space. rxn04877, no gene assigned.
- H+ + O2 + NADPH + Benzpyrene ⇌ H2O + NADP+ + Benzo[a]pyrene-9,10-oxide in the extracellular space. Benzpyrene, NADPH:oxygen oxidoreductase (RH-hydroxylating or, no gene assigned.
- Benzo[a]pyrene-9,10-oxide ⇌ 9-Hydroxybenzo[a]pyrene in the extracellular space. rxn04889, no gene assigned.
- H+ + O2 + NADPH + 9-Hydroxybenzo[a]pyrene ⇌ H2O + NADP+ + 9-Hydroxybenzo[a]pyrene-4,5-oxide in the extracellular space. 9-Hydroxybenzo[a]pyrene, NADPH:oxygen oxidoreductase, no gene assigned.
- H+ + O2 + NADPH + Benzpyrene ⇌ H2O + NADP+ + Benzo[a]pyrene-7,8-oxide in the extracellular space. Benzpyrene,NADPH:oxygen oxidoreductase (RH-hydroxylating or, no gene assigned.
- H2O + Benzo[a]pyrene-7,8-oxide ⇌ Benzo[a]pyrene-7,8-diol in the extracellular space. benzo[a]pyrene-7,8-oxide hydrolase, no gene assigned.
- Reduced glutathione + Benzo[a]pyrene-7,8-diol ⇌ H2O + 7,8-Dihydro-7-hydroxy-8-S-glutathionyl-benzo[a]pyrene in the extracellular space. Benzo[a]pyrene-7,8-diol:glutathione R-transferase, no gene assigned.
- H+ + O2 + NADPH + Benzo[a]pyrene-7,8-diol ⇌ H2O + NADP+ + Benzo[a]pyrene-7,8-dihydrodiol-9,10-oxide in the extracellular space. Benzo[a]pyrene-7,8-diol, NADPH:oxygen oxidoreductase, no gene assigned.
- H+ + O2 + NADPH + Benzpyrene ⇌ H2O + NADP+ + Benzo[a]pyrene-4,5-oxide in the extracellular space. Benzpyrene,NADPH:oxygen oxidoreductase (RH-hydroxylating or, no gene assigned.
- Reduced glutathione + Benzo[a]pyrene-4,5-oxide ⇌ 4,5-Dihydro-4-hydroxy-5-S-glutathionyl-benzo[a]pyrene in the extracellular space. Benzo[a]pyrene-4,5-oxide:glutathione R-transferase, no gene assigned.
- H+ + O2 + NADPH + Vinylidene chloride ⇌ H2O + NADP+ + 2,2-Dichloroacetaldehyde in the extracellular space. 1,1-Dichloroethylene, NADPH:oxygen oxidoreductase (RH-hydroxylating, no gene assigned.
- Reduced glutathione + 2,2-Dichloroacetaldehyde ⇌ S-(2,2-Dichloro-1-hydroxy)ethyl glutathione in the extracellular space. 2,2-Dichloroacetaldehyde:glutathione R-transferase, no gene assigned.
- H2O + 2,2-Dichloroacetaldehyde ⇌ 2,2-Dichloro-1,1-ethanediol in the extracellular space. rxn04898, no gene assigned.
- H+ + O2 + NADPH + Vinylidene chloride ⇌ H2O + NADP+ + 2,2-Dichlorooxirane in the extracellular space. 1,1-Dichloroethylene, NADPH:oxygen oxidoreductase (RH-hydroxylating, no gene assigned.
- Reduced glutathione + 2,2-Dichlorooxirane ⇌ Cl- + 2-(S-Glutathionyl)acetyl chloride in the extracellular space. 1,1-Dichloroethylene epoxide:glutathione R-transferase, no gene assigned.
- Reduced glutathione + Chloroacetyl chloride ⇌ Cl- + S-(2-Chloroacetyl)glutathione in the extracellular space. Chloroacetyl chloride:glutathione R-transferase, no gene assigned.
- Reduced glutathione + 2-(S-Glutathionyl)acetyl chloride ⇌ Cl- + 2-(S-Glutathionyl)acetyl glutathione in the extracellular space. 2-(S-Glutathionyl)acetyl chloride:glutathione R-transferase, no gene assigned.
- Reduced glutathione + TCE ⇌ Cl- + DCVG in the extracellular space. Trichloroethene:glutathione R-transferase, no gene assigned.
- H2O + 2-(S-Glutathionyl)acetyl glutathione ⇌ Reduced glutathione + 2-S-Glutathionyl acetate in the extracellular space. rxn04927, no gene assigned.
- H2O + 2-(S-Glutathionyl)acetyl chloride ⇌ 2-S-Glutathionyl acetate in the extracellular space. rxn07183, no gene assigned.
- Reduced glutathione + H+ + 1,2-Dibromoethane ⇌ 2 HBr + Glutathione episulfonium ion in the extracellular space. 1,2-Dibromoethane:glutathione R-transferase, no gene assigned.
- H+ + O2 + NADPH + 1,2-Dibromoethane ⇌ H2O + NADP+ + HBr + 2-Bromoacetaldehyde in the extracellular space. 1,2-Dibromoethane,NADPH:oxygen oxidoreductase (RH-hydroxylating or, no gene assigned.
- Reduced glutathione + 2-Bromoacetaldehyde ⇌ HBr + S-(Formylmethyl)glutathione in the extracellular space. 2-Bromoacetaldehyde:glutathione R-transferase, no gene assigned.
- S-(Formylmethyl)glutathione ⇌ Thiodiacetic acid in the extracellular space. rxn04917, no gene assigned.
- S-(Formylmethyl)glutathione ⇌ Thiodiacetic acid sulfoxide in the extracellular space. rxn04918, no gene assigned.
- S-(Formylmethyl)glutathione ⇌ S-(2-Hydroxyethyl)glutathione in the extracellular space. rxn04923, no gene assigned.
- H2O + Glutathione episulfonium ion ⇌ S-(2-Hydroxyethyl)glutathione in the extracellular space. rxn04920, no gene assigned.
- S-(2-Hydroxyethyl)glutathione ⇌ S-(2-Hydroxyethyl)-N-acetyl-L-cysteine in the extracellular space. rxn04921, no gene assigned.
- Glutathione episulfonium ion ⇌ S-[2-(N7-Guanyl)ethyl]-N-acetyl-L-cysteine in the extracellular space. rxn04922, no gene assigned.
- H+ + O2 + NADPH + Vinylidene chloride ⇌ H2O + NADP+ + Chloroacetyl chloride in the extracellular space. 1,1-Dichloroethylene, NADPH:oxygen oxidoreductase (RH-hydroxylating, no gene assigned.
- H2O + Chloroacetyl chloride ⇌ Chloroacetic acid in the extracellular space. rxn07182, no gene assigned.
- H+ + O2 + NADPH + TCE ⇌ H2O + NADP+ + TCE epoxide in the extracellular space. Trichloroethene, NADPH:oxygen oxidoreductase (RH-hydroxylating or, no gene assigned.
- TCE epoxide ⇌ Dichloroacetyl chloride in the extracellular space. rxn04905, no gene assigned.
- Dichloroacetyl chloride ⇌ Dichloroacetate in the extracellular space. rxn04906, no gene assigned.
- Trichloroacetate ⇌ Dichloroacetate in the extracellular space. rxn04926, no gene assigned.
- H+ + O2 + NADPH + TCE ⇌ H2O + NADP+ + Chloral in the extracellular space. Trichloroethene, NADPH:oxygen oxidoreductase (RH-hydroxylating or, no gene assigned.
- H2O + Chloral ⇌ Chloral hydrate in the extracellular space. rxn04904, no gene assigned.
- NAD+ + Chloral hydrate ⇌ H+ + NADH + Trichloroacetate in the extracellular space. Chloral:NAD(P)+ oxidoreductase, no gene assigned.
- H+ + O2 + NADPH + Trichloroethanol ⇌ H2O + NADP+ + Trichloroacetate in the extracellular space. Trichloroethanol, NADPH:oxygen oxidoreductase (RH-hydroxylating or, no gene assigned.
- H+ + NADH + Chloral hydrate ⇌ H2O + NAD+ + Trichloroethanol in the extracellular space. Trichloroethanol:NAD+ oxidoreductase, no gene assigned.
- UDP-D-glucuronate + Trichloroethanol ⇌ UDP C9H11N2O12P2 + Urochloralic acid in the extracellular space. UDP-glucuronate beta-D-glucuronosyltransferase, no gene assigned.
- H+ + O2 + NADPH + Naphthalene ⇌ H2O + NADP+ + (1R,2S)-Naphthalene epoxide in the periplasm. Naphthalene, NADPH:oxygen oxidoreductase (RH-hydroxylating or, no gene assigned.
- Reduced glutathione + (1R,2S)-Naphthalene epoxide ⇌ (1R)-Hydroxy-(2R)-glutathionyl-1,2-dihydronaphthalene in the periplasm. RX:glutathione R-transferase, no gene assigned.
- (1R)-Hydroxy-(2R)-glutathionyl-1,2-dihydronaphthalene ⇌ (1R)-Hydroxy-(2R)-N-acetyl-L-cysteinyl-1,2-dihydronaphthalene in the periplasm. rxn04812, no gene assigned.
- (1R,2S)-Naphthalene epoxide ⇌ 1-Naphthol in the periplasm. rxn04816, no gene assigned.
- (1S,2R)-Naphthalene epoxide ⇌ 1-Naphthol in the periplasm. rxn04817, no gene assigned.
- 1-Naphthol ⇌ Naphthalene-1,4-diol in the periplasm. rxn04825, no gene assigned.
- Naphthalene-1,4-diol ⇌ 1,4-Naphthoquinone in the periplasm. rxn04826, no gene assigned.
- (1R,2S)-Naphthalene epoxide ⇌ 2-Naphthol in the periplasm. rxn04818, no gene assigned.
- (1S,2R)-Naphthalene epoxide ⇌ 2-Naphthol in the periplasm. rxn04819, no gene assigned.
- H+ + O2 + NADPH + 2-Naphthol ⇌ H2O + NADP+ + 1,2-Naphthalenediol in the periplasm. beta-Naphthol, NADPH:oxygen oxidoreductase (RH-hydroxylating or, no gene assigned.
- NADP+ + 1,2-Dihydronaphthalene-1,2-diol ⇌ H+ + NADPH + 1,2-Naphthalenediol in the periplasm. 1,2-Dihydronaphthalene-1,2-diol dehydrogenase, no gene assigned.
- 1,2-Naphthalenediol ⇌ 1,2-Naphthoquinone in the periplasm. rxn04824, no gene assigned.
- H2O + (1R,2S)-Naphthalene epoxide ⇌ 1,2-Dihydronaphthalene-1,2-diol in the periplasm. (1R,2S)-naphthalene 1,2-oxide hydrolase, no gene assigned.
- H2O + (1S,2R)-Naphthalene epoxide ⇌ 1,2-Dihydronaphthalene-1,2-diol in the periplasm. (1S,2R)-naphthalene 1,2-oxide hydrolase, no gene assigned.
- H+ + O2 + NADPH + 1,2-Dihydronaphthalene-1,2-diol ⇌ H2O + NADP+ + 1,2-Dihydroxy-3,4-epoxy-1,2,3,4-tetrahydronaphthalene in the periplasm. 1,2-Dihydronaphthalene-1,2-diol, NADPH:oxygen oxidoreductase, no gene assigned.
- H+ + O2 + NADPH + Naphthalene ⇌ H2O + NADP+ + (1S,2R)-Naphthalene epoxide in the periplasm. Naphthalene, NADPH:oxygen oxidoreductase (RH-hydroxylating or, no gene assigned.
- Reduced glutathione + (1S,2R)-Naphthalene epoxide ⇌ (1R)-Glutathionyl-(2R)-hydroxy-1,2-dihydronaphthalene in the periplasm. RX:glutathione R-transferase, no gene assigned.
- (1R)-Glutathionyl-(2R)-hydroxy-1,2-dihydronaphthalene ⇌ (1R)-N-Acetyl-L-cysteinyl-(2R)-hydroxy-1,2-dihydronaphthalene in the periplasm. rxn04813, no gene assigned.
- (1R)-Glutathionyl-(2R)-hydroxy-1,2-dihydronaphthalene ⇌ (1R,2R)-3-[(1,2-Dihydro-2-hydroxy-1-naphthalenyl)thio]-2- oxopropanoic acid in the periplasm. rxn04814, no gene assigned.
- Reduced glutathione + (1S,2R)-Naphthalene epoxide ⇌ (1S)-Hydroxy-(2S)-glutathionyl-1,2-dihydronaphthalene in the periplasm. RX:glutathione R-transferase, no gene assigned.
- (1S)-Hydroxy-(2S)-glutathionyl-1,2-dihydronaphthalene ⇌ (1S)-Hydroxy-(2S)-N-acetyl-L-cysteinyl-1,2-dihydronaphthalene in the periplasm. rxn04815, no gene assigned.
- H+ + O2 + NADPH + 1-Nitronaphthalene ⇌ H2O + NADP+ + 1-Nitronaphthalene-7,8-oxide in the periplasm. 1-Nitronaphthalene, NADPH:oxygen oxidoreductase (RH-hydroxylating or, no gene assigned.
- Reduced glutathione + 1-Nitronaphthalene-7,8-oxide ⇌ 1-Nitro-7-hydroxy-8-glutathionyl-7,8-dihydronaphthalene in the periplasm. 1-Nitronaphthalene-7,8-oxide:glutathione R-transferase, no gene assigned.
- Reduced glutathione + 1-Nitronaphthalene-7,8-oxide ⇌ 1-Nitro-7-glutathionyl-8-hydroxy-7,8-dihydronaphthalene in the periplasm. 1-Nitronaphthalene-7,8-oxide:glutathione R-transferase, no gene assigned.
- H+ + O2 + NADPH + 1-Nitronaphthalene ⇌ H2O + NADP+ + 1-Nitronaphthalene-5,6-oxide in the periplasm. 1-Nitronaphthalene, NADPH:oxygen oxidoreductase (RH-hydroxylating or, no gene assigned.
- Reduced glutathione + 1-Nitronaphthalene-5,6-oxide ⇌ 1-Nitro-5-hydroxy-6-glutathionyl-5,6-dihydronaphthalene in the periplasm. 1-Nitronaphthalene-5,6-oxide:glutathione R-transferase, no gene assigned.
- Reduced glutathione + 1-Nitronaphthalene-5,6-oxide ⇌ 1-Nitro-5-glutathionyl-6-hydroxy-5,6-dihydronaphthalene in the periplasm. 1-Nitronaphthalene-5,6-oxide:glutathione R-transferase, no gene assigned.
- H2O + 1-Nitronaphthalene-5,6-oxide ⇌ 1,2-Dihydro-5-nitro-1,2-naphthalenediol in the periplasm. 1-nitronaphthalene-5,6-oxide hydrolase, no gene assigned.
- 1-Nitronaphthalene ⇌ 1-Nitrosonaphthalene in the periplasm. rxn04835, no gene assigned.
- 1-Nitrosonaphthalene ⇌ 1-Naphthylhydroxylamine in the periplasm. rxn04836, no gene assigned.
- 1-Naphthylhydroxylamine ⇌ 1-Naphthylamine in the periplasm. rxn04837, no gene assigned.
- H+ + O2 + NADPH + Bromobenzene ⇌ H2O + NADP+ + Bromobenzene-3,4-oxide in the periplasm. Bromobenzene, NADPH:oxygen oxidoreductase (RH-hydroxylating or, no gene assigned.
- Reduced glutathione + Bromobenzene-3,4-oxide ⇌ 3,4-Dihydro-3-hydroxy-4-S-glutathionyl bromobenzene in the periplasm. Bromobenzene-3,4-oxide:glutathione R-transferase, no gene assigned.
- H2O + Bromobenzene-3,4-oxide ⇌ Bromobenzene-3,4-dihydrodiol in the periplasm. bromobenzene-3,4-oxide hydrolase, no gene assigned.
- Bromobenzene-3,4-dihydrodiol ⇌ 4-Bromocatechol in the periplasm. rxn04881, no gene assigned.
- 4-Bromophenol-2,3-epoxide ⇌ 4-Bromocatechol in the periplasm. rxn04879, no gene assigned.
- 4-Bromocatechol ⇌ 4-Bromo-1,2-benzoquinone in the periplasm. rxn04880, no gene assigned.
- Bromobenzene-3,4-oxide ⇌ 4-Bromophenol in the periplasm. rxn04876, no gene assigned.
- H+ + O2 + NADPH + 4-Bromophenol ⇌ H2O + NADP+ + 4-Bromophenol-2,3-epoxide in the periplasm. 4-Bromophenol, NADPH:oxygen oxidoreductase (RH-hydroxylating or, no gene assigned.
- H+ + O2 + NADPH + Bromobenzene ⇌ H2O + NADP+ + Bromobenzene-2,3-oxide in the periplasm. Bromobenzene, NADPH:oxygen oxidoreductase (RH-hydroxylating or, no gene assigned.
- Reduced glutathione + Bromobenzene-2,3-oxide ⇌ 2,3-Dihydro-2-S-glutathionyl-3-hydroxy bromobenzene in the periplasm. Bromobenzene-2,3-oxide:glutathione R-transferase, no gene assigned.
- H2O + Bromobenzene-2,3-oxide ⇌ Bromobenzene-2,3-dihydrodiol in the periplasm. bromobenzene-2,3-oxide hydrolase, no gene assigned.
- Bromobenzene-2,3-oxide ⇌ 2-Bromophenol in the periplasm. rxn04877, no gene assigned.
- H+ + O2 + NADPH + Benzpyrene ⇌ H2O + NADP+ + Benzo[a]pyrene-9,10-oxide in the periplasm. Benzpyrene, NADPH:oxygen oxidoreductase (RH-hydroxylating or, no gene assigned.
- Benzo[a]pyrene-9,10-oxide ⇌ 9-Hydroxybenzo[a]pyrene in the periplasm. rxn04889, no gene assigned.
- H+ + O2 + NADPH + 9-Hydroxybenzo[a]pyrene ⇌ H2O + NADP+ + 9-Hydroxybenzo[a]pyrene-4,5-oxide in the periplasm. 9-Hydroxybenzo[a]pyrene, NADPH:oxygen oxidoreductase, no gene assigned.
- H+ + O2 + NADPH + Benzpyrene ⇌ H2O + NADP+ + Benzo[a]pyrene-7,8-oxide in the periplasm. Benzpyrene,NADPH:oxygen oxidoreductase (RH-hydroxylating or, no gene assigned.
- H2O + Benzo[a]pyrene-7,8-oxide ⇌ Benzo[a]pyrene-7,8-diol in the periplasm. benzo[a]pyrene-7,8-oxide hydrolase, no gene assigned.
- Reduced glutathione + Benzo[a]pyrene-7,8-diol ⇌ H2O + 7,8-Dihydro-7-hydroxy-8-S-glutathionyl-benzo[a]pyrene in the periplasm. Benzo[a]pyrene-7,8-diol:glutathione R-transferase, no gene assigned.
- H+ + O2 + NADPH + Benzo[a]pyrene-7,8-diol ⇌ H2O + NADP+ + Benzo[a]pyrene-7,8-dihydrodiol-9,10-oxide in the periplasm. Benzo[a]pyrene-7,8-diol, NADPH:oxygen oxidoreductase, no gene assigned.
- H+ + O2 + NADPH + Benzpyrene ⇌ H2O + NADP+ + Benzo[a]pyrene-4,5-oxide in the periplasm. Benzpyrene,NADPH:oxygen oxidoreductase (RH-hydroxylating or, no gene assigned.
- Reduced glutathione + Benzo[a]pyrene-4,5-oxide ⇌ 4,5-Dihydro-4-hydroxy-5-S-glutathionyl-benzo[a]pyrene in the periplasm. Benzo[a]pyrene-4,5-oxide:glutathione R-transferase, no gene assigned.
- H+ + O2 + NADPH + Vinylidene chloride ⇌ H2O + NADP+ + 2,2-Dichloroacetaldehyde in the periplasm. 1,1-Dichloroethylene, NADPH:oxygen oxidoreductase (RH-hydroxylating, no gene assigned.
- Reduced glutathione + 2,2-Dichloroacetaldehyde ⇌ S-(2,2-Dichloro-1-hydroxy)ethyl glutathione in the periplasm. 2,2-Dichloroacetaldehyde:glutathione R-transferase, no gene assigned.
- H2O + 2,2-Dichloroacetaldehyde ⇌ 2,2-Dichloro-1,1-ethanediol in the periplasm. rxn04898, no gene assigned.
- H+ + O2 + NADPH + Vinylidene chloride ⇌ H2O + NADP+ + 2,2-Dichlorooxirane in the periplasm. 1,1-Dichloroethylene, NADPH:oxygen oxidoreductase (RH-hydroxylating, no gene assigned.
- Reduced glutathione + 2,2-Dichlorooxirane ⇌ Cl- + 2-(S-Glutathionyl)acetyl chloride in the periplasm. 1,1-Dichloroethylene epoxide:glutathione R-transferase, no gene assigned.
- Reduced glutathione + Chloroacetyl chloride ⇌ Cl- + S-(2-Chloroacetyl)glutathione in the periplasm. Chloroacetyl chloride:glutathione R-transferase, no gene assigned.
- Reduced glutathione + 2-(S-Glutathionyl)acetyl chloride ⇌ Cl- + 2-(S-Glutathionyl)acetyl glutathione in the periplasm. 2-(S-Glutathionyl)acetyl chloride:glutathione R-transferase, no gene assigned.
- Reduced glutathione + TCE ⇌ Cl- + DCVG in the periplasm. Trichloroethene:glutathione R-transferase, no gene assigned.
- H2O + 2-(S-Glutathionyl)acetyl glutathione ⇌ Reduced glutathione + 2-S-Glutathionyl acetate in the periplasm. rxn04927, no gene assigned.
- H2O + 2-(S-Glutathionyl)acetyl chloride ⇌ 2-S-Glutathionyl acetate in the periplasm. rxn07183, no gene assigned.
- Reduced glutathione + H+ + 1,2-Dibromoethane ⇌ 2 HBr + Glutathione episulfonium ion in the periplasm. 1,2-Dibromoethane:glutathione R-transferase, no gene assigned.
- H+ + O2 + NADPH + 1,2-Dibromoethane ⇌ H2O + NADP+ + HBr + 2-Bromoacetaldehyde in the periplasm. 1,2-Dibromoethane,NADPH:oxygen oxidoreductase (RH-hydroxylating or, no gene assigned.
- Reduced glutathione + 2-Bromoacetaldehyde ⇌ HBr + S-(Formylmethyl)glutathione in the periplasm. 2-Bromoacetaldehyde:glutathione R-transferase, no gene assigned.
- S-(Formylmethyl)glutathione ⇌ Thiodiacetic acid in the periplasm. rxn04917, no gene assigned.
- S-(Formylmethyl)glutathione ⇌ Thiodiacetic acid sulfoxide in the periplasm. rxn04918, no gene assigned.
- S-(Formylmethyl)glutathione ⇌ S-(2-Hydroxyethyl)glutathione in the periplasm. rxn04923, no gene assigned.
- H2O + Glutathione episulfonium ion ⇌ S-(2-Hydroxyethyl)glutathione in the periplasm. rxn04920, no gene assigned.
- S-(2-Hydroxyethyl)glutathione ⇌ S-(2-Hydroxyethyl)-N-acetyl-L-cysteine in the periplasm. rxn04921, no gene assigned.
- Glutathione episulfonium ion ⇌ S-[2-(N7-Guanyl)ethyl]-N-acetyl-L-cysteine in the periplasm. rxn04922, no gene assigned.
- H+ + O2 + NADPH + Vinylidene chloride ⇌ H2O + NADP+ + Chloroacetyl chloride in the periplasm. 1,1-Dichloroethylene, NADPH:oxygen oxidoreductase (RH-hydroxylating, no gene assigned.
- H2O + Chloroacetyl chloride ⇌ Chloroacetic acid in the periplasm. rxn07182, no gene assigned.
- H+ + O2 + NADPH + TCE ⇌ H2O + NADP+ + TCE epoxide in the periplasm. Trichloroethene, NADPH:oxygen oxidoreductase (RH-hydroxylating or, no gene assigned.
- TCE epoxide ⇌ Dichloroacetyl chloride in the periplasm. rxn04905, no gene assigned.
- Dichloroacetyl chloride ⇌ Dichloroacetate in the periplasm. rxn04906, no gene assigned.
- Trichloroacetate ⇌ Dichloroacetate in the periplasm. rxn04926, no gene assigned.
- H+ + O2 + NADPH + TCE ⇌ H2O + NADP+ + Chloral in the periplasm. Trichloroethene, NADPH:oxygen oxidoreductase (RH-hydroxylating or, no gene assigned.
- H2O + Chloral ⇌ Chloral hydrate in the periplasm. rxn04904, no gene assigned.
- NAD+ + Chloral hydrate ⇌ H+ + NADH + Trichloroacetate in the periplasm. Chloral:NAD(P)+ oxidoreductase, no gene assigned.
- H+ + O2 + NADPH + Trichloroethanol ⇌ H2O + NADP+ + Trichloroacetate in the periplasm. Trichloroethanol, NADPH:oxygen oxidoreductase (RH-hydroxylating or, no gene assigned.
- H+ + NADH + Chloral hydrate ⇌ H2O + NAD+ + Trichloroethanol in the periplasm. Trichloroethanol:NAD+ oxidoreductase, no gene assigned.
- UDP-D-glucuronate + Trichloroethanol ⇌ UDP C9H11N2O12P2 + Urochloralic acid in the periplasm. UDP-glucuronate beta-D-glucuronosyltransferase, no gene assigned.

Subsystem: Metabolism of xenobiotics by cytochrome P450